Glutathione metabolism in Saprospira grandis (strain Lewin)
Subsystem of Path2Models BMID000000140803, a genome-scale metabolic model of Saprospira grandis (strain Lewin). It holds 15 reactions and 12 genes.
The model assigns no subsystems; reactions are grouped by the KEGG pathway of their KEGG reaction, so a group may be only a fragment of its pathway. Arrows are two-way because the pipeline did not curate directions.

1. S-adenosylmethioninamine:spermidine 3-aminopropyltransferase, EC 2.5.1.16, 2.5.1.22
   H(+) + 5'-S-methyl-5'-thioadenosine + spermine(4+) ⇌ spermidine(3+) + S-adenosylmethioninaminium  (intracellular)
   Genes: SGRA_0328 or SGRA_3857

2. S-adenosylmethioninamine:putrescine 3-aminopropyltransferase, EC 2.5.1.16
   H(+) + spermidine(3+) + 5'-S-methyl-5'-thioadenosine ⇌ putrescine + S-adenosylmethioninaminium  (intracellular)
   Genes: SGRA_0328 or SGRA_3857

3. S-adenosylmethioninamine:cadaverine 3-aminopropyltransferase, EC 2.5.1.16
   H(+) + 5'-S-methyl-5'-thioadenosine + aminopropylcadaverine ⇌ S-adenosylmethioninaminium + cadaverine  (intracellular)
   Genes: SGRA_0328 or SGRA_3857

4. (5-Glutamyl)-peptide:amino-acid 5-glutamyltransferase, EC 2.3.2.2
   H2O + R-S-Glutathione ⇌ H(+) + R-S-Cysteinylglycine + L-glutamate  (intracellular)
   Genes: SGRA_1560 or SGRA_4052

5. R04951, EC 3.4.11.1, 3.4.11.2, 3.4.11.23, 3.4.13.-
   H2O + R-S-Cysteinylglycine ⇌ S-alkyl-L-cysteine + glycine  (intracellular)
   Genes: SGRA_2800 or SGRA_1019

6. gamma-L-glutamyl-L-cysteine:glycine ligase (ADP-forming), EC 6.3.2.3
   H(+) + glutathione + ADP + phosphate ⇌ glycine + ATP + L-gamma-glutamyl-L-cysteinate(1-)  (intracellular)
   Genes: SGRA_3612

7. L-cysteinylglycine dipeptidase, EC 3.4.11.1, 3.4.11.2, 3.4.11.23, 3.4.13.-, 3.4.13.18, 3.4.13.3
   H2O + L-cysteinylglycine ⇌ glycine + L-cysteine zwitterion  (intracellular)
   Genes: SGRA_2800 or SGRA_1019

8. glutathione gamma-glutamylaminopeptidase, EC 2.3.2.2, 3.4.11.4, 3.4.19.13
   H2O + glutathione ⇌ L-cysteinylglycine + L-glutamate  (intracellular)
   Genes: SGRA_1560 or SGRA_4052

9. glutathione:L-amino-acid 5-glutamyltransferase, EC 2.3.2.2
   H(+) + an L-amino acid + glutathione ⇌ 5-L-glutamyl amino acid + L-cysteinylglycine  (intracellular)
   Genes: SGRA_1560 or SGRA_4052

10. glutathione:hydrogen-peroxide oxidoreductase, EC 1.11.1.9
   hydrogen peroxide + 2 glutathione ⇌ glutathione disulfide(2-) + 2 H2O  (intracellular)
   Genes: SGRA_3935

11. Isocitrate:NADP+ oxidoreductase (decarboxylating), EC 1.1.1.42
   CO(2) + 2-oxoglutarate + NADPH ⇌ NADP(+) + isocitrate(3-)  (intracellular)
   Genes: SGRA_0715 or SGRA_2772

12. trypanathione:NADP+ oxidoreductase, EC 1.8.1.12
   H(+) + trypanothione disulfide(1+) + NADPH ⇌ trypanothione(1+) + NADP(+)  (intracellular)
   Genes: SGRA_0943 or SGRA_0944

13. 2'-deoxyribonucleoside-diphosphate:trypanothione-disulfide 2'-oxidoreductase, EC 1.17.4.1
   H2O + 2'-deoxyribonucleoside diphosphate + trypanothione disulfide(1+) ⇌ trypanothione(1+) + ribonucleoside diphosphate  (intracellular)
   Genes: SGRA_0943 or SGRA_0944

14. trypanothione:hydroperoxide oxidoreductase, EC 1.11.1.15
   H2O + trypanothione disulfide(1+) + a primary alcohol ⇌ trypanothione(1+) + alkyl hydroperoxide  (intracellular)
   Genes: SGRA_0943 or SGRA_0944

15. 2'-deoxyribonucleoside-diphosphate:tryparedoxin-disulfide 2'-oxidoreductase, EC 1.17.4.1
   H2O + 2'-deoxyribonucleoside diphosphate + Tryparedoxin disulfide ⇌ ribonucleoside diphosphate + Tryparedoxin  (intracellular)
   Genes: SGRA_0943 or SGRA_0944